Thioredoxin Pathway (SMP0355890)

Organism: Campylobacter jejuni subsp. jejuni M1
Category: Metabolite Pathway / Metabolic
Propagated by homology from SMP0002094

Summary:
Thioredoxins are a class of proteins that are used in redox reactions, and are found in all living organisms. In humans, they respond to reactive oxygen species, while in plants they are important for growth, photosynthesis, flowering and seed formation. In E. coli, thioredoxins catalyze a number of redox reactions, and are important in stress response, as well as other functions. In this pathway, oxidized thioredoxin is reduced by thioredoxin reductase, in order to form reduced thioredoxin. This reaction also uses NADPH as a cofactor. Reduced thioredoxin then, as part of a redox reaction, acts as the oxidizing agent and converts an oxidized electron acceptor into a reduced electron acceptor. This then produces oxidized thioredoxin, which can be further reduced and reused in other redox reactions.